reduced_model_S9 (LewisLabUCSD/iCHO3K): EXTRACELLULAR EXCHANGE
Organism: an organism or community that the file does not name
235 reactions.

Boundary reactions, extracellular space, both ways: cholesteryl docosahexanoate, cholesterol-ester (22:6, delta 4,7,10,13,16,19); 11-deoxycortisol; 11-deoxycorticosterone; 17alpha-hydroxypregnenolone; 1-alpha,25-dihydroxyvitamin d3; 5alpha-pregnane-3,20-dione; 2-methoxyestrone; 2-methoxyestradiol-17beta; chenodeoxycholic acid-3glucuronide, cdca-3g; 17alpha-hydroxypregnenolone sulfate; 11-Dehydro-thromboxane B2; 5alpha-androstane-3alpha,17beta-diol; allopregnanolone; 7,8-dihydrobiopterin; 5,15-dihete; deoxycholic acid-24glucuronide, cda-24g; dopamine-3-o-glucuronide; dopamine-4-o-glucuronide; 16alpha-hydroxydehydroepiandrosterone; 5-s-cysteinylglycine dopa; glutarate; ldl (low-density lipoprotein); ldl-remnant (low-density lipoprotein); homovanillate; lithocholic acid-24glucuronide, cdca-24g; lithocholic acid-3glucuronide, cdca-3g; n-acetylneuraminate; n-acetylneuraminosyl-d-galactosyl-n-acetyl-d-galactosaminyl-(n-acetylneuraminosyl)-d-galactosyl-d-glucosylceramide dianion; gd2; gm1b; keto-phenylpyruvate; pregnenolone; 10-formyltetrahydrofolate; 10-formyltetrahydrofolate-[glu](7); 15-keto-prostaglandin f2a; 1 methylnicotinamide c7h9n2o; 2 hydroxybutyrate c4h7o3; 2-hydroxyphenylacetate; 3,4-dihydroxyphenylethyleneglycol; 3,4-dihydroxy-l-phenylalanine; L-Dopa; 3',5'-cyclic gmp; 4-aminobutanoate; 4-aminobutanal; 4hdebrisoquine c; trans 4 hydroxy l proline c5h9no3; 4-methylpentanal; 4mtolbutamide c; 5alpha-dihydrotestosterone glucuronide; 5-formyltetrahydrofolate; 5-methyltetrahydrofolate; heptaglutamyl folate (dhf); heptaglutamyl folate (thf); Acetone; n-acetyl-d-glucosamine; 3',8'-ld1; 1-alkyl 2-lysoglycerol 3-phosphocholine; beta-alanine; d-alanyl-d-alanine; aldstrn c; androsterone glucuronide; antipyrene c; aquacob(iii)alamin; l-arabinose; l-argininium(1+); d-aspartate(1-); bilirubin beta-diglucuronide; biocyt c; biotin; beta-tocopherol; (5z,9e,14z)-(8xi,11r,12s)-11,12-epoxy-8-hydroxyicosa-5,9,14-trienoate; camp c10h11n5o6p; alloxan; alpha-Cehc; gama-carboxyethyl-hydroxychroman; hypochlorous acid; alpha-cehc-glucuronide; gama-cehc-glucuronide; chloride; cmp c9h12n3o8p; carbon monoxide; coumarin; 2h-1-benzopyran-2-one; coproporphyrinogen i; creatine cytosol; chondroitin sulfate e (galnac4,6dis-glca) proteoglycan; hydrogen cyanide; deoxycholate; debrisoquine c; dgmp c10h12n5o7p; dgtp c10h12n5o13p3; dihydroxyacetone; dihydroxyacetone phosphate; 7,8-dihydrofolate; digalactosylceramidesulfate; dmantipyrine c; 2,6 dimethylheptanoyl carnitine; ebastine c; hydroxylated ebastine; 17beta-estradiol 3-glucosiduronic acid; 16-glucuronide-estriol; estrone 3-glucosiduronic acid; ethanol; fmn c17h19n4o9p; iv3-a-neu5ac,iii4-a-fuc-lc4cer; (gal)4 (glc)1 (glcnac)3 (lfuc)3 (cer)1 (13 - 14); gal-glcnac-gal globoside; (gal)4 (glc)1 (glcnac)2 (lfuc)1 (cer)1 (14); galactitol; d-glucosamine; d-glucuronate; gamma-glutamyl-beta-cyanoalanine; glycine betaine; (s)-glycerate; glycylglycine c4h8n2o3; glycylleucine; glycylproline; glycylsarcosine; gq1balpha; oxidized glutathione; gtp c10h12n5o14p3; guanine; apoa1; chitobiose; 3-keto-beta-d-galactose; lactose-6p; galactosylglycerol; 3-ketolactose; uroporphyrinogen i(8-); gamma-glutamyl-3-aminopropiononitrile; gm4-pool; gm2-pool; gm1-pool; lithocholate; prostaglandin e3; umbelliferone; 7-hydroxy-2h-1-benzopyran-2-one; l-histidine; hypoxanthine; iodide; l-iduronate; idp c10h11n4o11p2; l-isoleucine; imp c10h11n4o8p; indole 3 acetate c10h8no2; keratan sulfate i; (r)-lactate; l-cystine; leukotriene b4(1-); leukotriene c4 er; leucylleucine; limnen c; l-kynurenine.
Boundary reactions, extracellular space, both ways: Linoleic Acid; maltopentaose; d-mannose; l-methionine; n-acetyl-beta-d-glucosaminyl-1,2-alpha-d-mannosyl-1,3-(n-acetyl-beta-d-glucosaminyl-1,2-alpha-d-mannosyl-1,6)-(n-acetyl-beta-d-glucosaminyl-1,4)-beta-d-mannosyl-1,4-n-acetyl-beta-d-glucosaminyl-r; nicotinamide; naphthalene; o2; 9-o-acetylated gd3; 9-o-acetylated gt3; hydroxide ion ho; naphthalene epoxide; oxalate; 1-alkyl 2-acteylglycerol 3-phosphocholine; peptidyl-l-lysine; perillyl alcohol; phytanic acid; l-prolinylglycine; prostaglandin-b2; prostaglandin e1; 5-phospho-alpha-d-ribose 1-diphosphate; ubiquinone-10; all-trans-retinol; retinoate; d-ribose; riboflavin c17h20n4o6; pa6; d-serine; (s)-3-sulfonatolactate(2-); triglyceride; d-tagatose; thiocyanate; taurodeoxycholate; l-threonine; thymine c5h6n2o2; l-thyroxine; tolbutamide c; triiodothyronine; l-tryptophan; testosterone 3-glucosiduronic acid; ump c9h11n2o9p; uracil; urate c5h4n4o3; urea ch4n2o; Uridine 5'-triphosphate; l-valine; calciol; (+)-vitamin d3; omega hydroxy dodecanoate (n-c12:0); omega hydroxy tetradecanoate (n-c14:0); cholesterol ester; choline c5h14no; 1-timnodnoyl-cholesterol, cholesterol-ester (20:5, delta 5,8,11,14,17); 1-gamma-linolenoyl-cholesterol, cholesterol-ester (18:3, delta 6, 9, 12); 7alpha,12alpha-dihydroxycholest-4-en-3-one; 17alpha-hydroxyprogesterone; 5alpha-androstane-3,17-dione; androst-4-ene-3,17-dione; n(1)-acetylspermidine; 2-hydroxyestradiol-17beta; cholic acid-24glucuronide, ca-24g; chenodeoxycholic acid-24glucuronide, cdca-24g; 5-s-glutathionyl-dopamine; 21-hydroxyallopregnanolone; (+-)-5-hydroxy-6e,8z,11z,14z,17z-eicosapentaenoic acid; 18r-hydroxy-5z,8z,11z,14z,16e-eicosapentaenoic acid; deoxycholic acid-3glucuronide, cda-3g; hyocholic acid-24glucuronide, hca-24g; hyocholic acid-6glucuronide, hca-6g; hyodeoxycholic acid-24glucuronide, hdca-24g; hyodeoxycholic acid-6glucuronide, hdca-6g; n-acetyl-d-galactosamine; hdl (high-density lipoprotein); hdl-remnant (high-density lipoprotein); pregnenolone sulfate; 7z,10z-hexadecadienoic acid; 3-hydroxy butyryl carnitine; 3-hydroxydodecanoylcarnitine; 3-hydroxydecanoylcarnitine; 3-hydroxyhexadecanoylcarnitine; 3-hydroxy-tetradecanoyl carnitine; tiglyl carnitine; (e)-2-methylbut-2-enoyl carnitin; isovaleryl carnitine; (z,z,z)-7,10,13-hexadecatrienoic acid; trans-delta-2-heptadecanoic acid; trans,cis,cis-2,11,14-eicosatrienoic acid.